AGORA2 Helicobacter pylori Hp P 13b: Sulfur metabolism
Organism: Helicobacter pylori Hp P 13b
5 reactions and 10 genes.
Reactions are grouped by the subsystem they have in other AGORA2 strains.

1. S-Alkyl-L-cysteine S-oxide alkyl-sulfenate-lyase
   S-Alkyl-L-cysteine S-oxide ⇌ 2-aminoacrylic acid + Alkyl sulfenate  (cytoplasm)
   Genes: WP_001242880.1

2. thiol-containing-reductant:hydroperoxide oxidoreductase
   2 Aryl thiol + Hydroperoxide ⇌ H2O + alcohol + Oxidized thiol-containing reductant (R-S-S-R)  (cytoplasm)
   Genes: WP_000412959.1 or WP_000961643.1

3. 2-mercaptoethanesulfonate,acetoacetate:NADP+ oxidoreductase
   Acetoacetate + Coenzyme M + NADP+ ⇌ CO2 + NADPH + 2-(2-Oxopropylthio)ethanesulfonate  (cytoplasm)
   Genes: WP_000564397.1

4. Thioredoxin reductase (EC 1.8.1.9)
   H+ + NADPH + Oxidized thioredoxin ⇌ NADP+ + Reduced thioredoxin  (cytoplasm)
   Genes: AYS36_RS05190

5. Thiosulfate thiol sulfurtransferase
   2 Reduced glutathione + thiosulfate(2-) ⇌ Oxidized glutathione + Hydrogen sulfide + Sulfite  (cytoplasm)
   Genes: AYS36_RS01525 or AYS36_RS01530 or WP_001147573.1 or WP_001251167.1 or AYS36_RS03260

Genes: WP_001242880.1, WP_000412959.1, WP_000961643.1, WP_000564397.1, AYS36_RS05190, AYS36_RS01525, AYS36_RS01530, WP_001147573.1, WP_001251167.1, AYS36_RS03260